One subsystem of blankName (saracardoso/Metabolic_Models), a genome-scale metabolic model of Homo sapiens: 32 reactions and 48 genes.

- isocitrate + NADP+ → AKG + CO2 + NADPH in the peroxisome. MAR00712 (EC 1.1.1.42), encoded by IDH1 or IDH2. PMID 15173171, 10521434. KEGG R00267; MetaNetX MNXR115983.
- 2 ferricytochrome B5 + NADH → 2 ferrocytochrome B5 + H+ + NAD+ in the cytosol. MAR03992 (EC 1.6.2.2), encoded by CYB5R4 or CYB5R3 or CYB5R1 or CYB5R2 or CYB5R5. PMID 2500149, 6841358, 7294831, 8143727. KEGG R00100; MetaNetX MNXR106388. Closed in the default model.
- 3-hydroxyanthranilate + O2 → 2-amino-3-carboxymuconate semialdehyde + H+ in the cytosol. MAR04228 (EC 1.13.11.6), encoded by HAAO. PMID 12007609. KEGG R02665; MetaNetX MNXR94889.
- H2O + NAD+ → AMP + 2 H+ + nicotinamide D-ribonucleotide in the cytosol. MAR04263 (EC 3.6.1.22), encoded by NUDT12. Closed in the default model.
- H2O + nicotinamide D-ribonucleotide → H+ + NH3 + nicotinate ribonucleotide in the cytosol. MAR04259 (EC 3.5.1.42), no gene assigned. PMID 7021549. KEGG R02322; MetaNetX MNXR101969. Closed in the default model.
- H2O + nicotinate ribonucleotide → nicotinate D-ribonucleoside + Pi in the cytosol. MAR04252 (EC 3.1.3.5), encoded by ACP3 or NT5C2 or NT5C1A or NT5C3A or NT5C or NT5E or NT5C3B or RBAK or NT5C1B or NT5M or NT5C1B-RDH14. PMID 11690631, 17405878, 6284244, 7999131. KEGG R03346; MetaNetX MNXR102027.
- ATP + nicotinate D-ribonucleoside → ADP + H+ + nicotinate ribonucleotide in the cytosol. MAR04253, encoded by NMRK2 or NMRK1. KEGG R03347; MetaNetX MNXR101960. Closed in the default model.
- H+ + nicotinate + PRPP ⇌ nicotinate ribonucleotide + PPi in the cytosol. MAR04254 (EC 2.4.2.11), encoded by NAPRT. PMID 17604275. KEGG R01724; MetaNetX MNXR101909, MNXR101910.
- ATP + H+ + nicotinate ribonucleotide ⇌ deamido-NAD + PPi in the cytosol. MAR04257 (EC 2.7.7.1, 2.7.7.18), encoded by NMNAT2 or NMNAT3 or NMNAT1. KEGG R03005; MetaNetX MNXR101978.
- deamido-NAD + H2O → AMP + 2 H+ + nicotinate ribonucleotide in the cytosol. MAR04255 (EC 3.6.1.22, 3.6.1.9), encoded by NUDT12 or ENPP3 or ENPP1. PMID 11579996, 11946484. KEGG R03004; MetaNetX MNXR97624. Closed in the default model.
- ATP + deamido-NAD + glutamine + H2O → AMP + glutamate + H+ + NAD+ + PPi in the cytosol. MAR04260 (EC 6.3.5.1), encoded by NADSYN1. PMID 11947665, 12547821, 2107886. Rhea 24385, 24384; KEGG R00257; MetaNetX MNXR97678.
- ATP + deamido-NAD + NH3 → AMP + NAD+ + PPi in the cytosol. MAR04261 (EC 6.3.5.1), encoded by NADSYN1. KEGG R00189; MetaNetX MNXR101897.
- nicotinate D-ribonucleoside + Pi → H+ + nicotinate + ribose-1-phosphate in the cytosol. MAR04662 (EC 2.4.2.1), encoded by PNP. PMID 2301, 37803. KEGG R02295; MetaNetX MNXR102011.
- H+ + nicotinamide + ribose-1-phosphate → nicotinamide ribonucleoside + Pi in the cytosol. MAR08791 (EC 2.4.2.1), encoded by PNP. MetaNetX MNXR103048. Closed in the default model.
- ATP + nicotinamide ribonucleoside → ADP + H+ + nicotinamide D-ribonucleotide in the cytosol. MAR04265 (EC 2.7.1.22), encoded by NMRK2 or NMRK1. Closed in the default model.
- nicotinamide D-ribonucleotide + PPi ⇌ H+ + nicotinamide + PRPP in the cytosol. MAR04262 (EC 2.4.2.12), encoded by NAMPT. PMID 12555668, 1443581, 14612543, 4344987, 6176238. Rhea 16152, 16149; KEGG R01271; MetaNetX MNXR101911.
- nicotinamide + SAM → 1-methylnicotinamide + SAH in the cytosol. MAR07676 (EC 2.1.1.1), encoded by NNMT. Rhea 23885, 23884; KEGG R01269; MetaNetX MNXR101981.
- 2 H+ + PRPP + quinolinate → CO2 + nicotinate ribonucleotide + PPi in the cytosol. MAR04251 (EC 2.4.2.19), encoded by QPRT. PMID 17868694. Rhea 12735, 12733; KEGG R03348; MetaNetX MNXR101980. Closed in the default model.
- H2O + nicotinamide D-ribonucleotide → nicotinamide ribonucleoside + Pi in the cytosol. MAR04264 (EC 3.1.3.5), encoded by ACP3 or NT5C2 or NT5C1A or NT5C3A or NT5C or NT5E or NT5C3B or NT5C1B or NT5M or NT5C1B-RDH14. Closed in the default model.
- ATP + H+ + nicotinamide D-ribonucleotide → NAD+ + PPi in the cytosol. Nicotinamide-Nucleotide Adenylyltransferase (EC 2.7.4.6), encoded by NMNAT2 or NMNAT3. MetaNetX MNXR95841.
- ATP + H+ + nicotinamide D-ribonucleotide → NAD+ + PPi in the mitochondria. MAR04267 (EC 2.7.7.1), encoded by NMNAT2 or NMNAT3 or NMNAT1. Closed in the default model.
- ATP + NAD+ → ADP + H+ + NADP+ in the cytosol. MAR04269 (EC 2.7.1.23), encoded by NADK or NADK2. PMID 11594753. Rhea 18630, 18629; KEGG R00104; MetaNetX MNXR101882.
- H2O + NADP+ → NAD+ + Pi in the cytosol. MAR04270 (EC 3.1.3.2), encoded by ACP3 or ACP5 or ACP4 or ACP1 or PXYLP1 or ACP6 or ACP7. Rhea 28051, 28050; KEGG R00118. Closed in the default model.
- ATP + H+ + nicotinate ribonucleotide → deamido-NAD + PPi in the nucleus. MAR04276 (EC 2.7.7.1), encoded by NMNAT1. KEGG R03005; MetaNetX MNXR101978. Closed in the default model.
- ATP + deamido-NAD + NH3 → AMP + NAD+ + PPi in the nucleus. MAR04278 (EC 6.3.5.1), encoded by NADSYN1. KEGG R00189; MetaNetX MNXR101897.
- H2O + NAD+ → ADP-ribose + H+ + nicotinamide in the extracellular. MAR07142 (EC 3.2.2.5), encoded by CD38 or BST1. KEGG R00102; MetaNetX MNXR101888. Closed in the default model.
- H2O + NAD+ → ADP-ribose + H+ + nicotinamide in the cytosol. MAR07143 (EC 3.2.2.5), encoded by CD38 or BST1. KEGG R00102; MetaNetX MNXR101888. Closed in the default model.
- [protein]-L-arginine + NAD+ → [protein]-omega-N-(ADP-D-ribosyl)-L-arginine + H+ + nicotinamide in the cytosol. MAR07623 (EC 2.4.2.31), encoded by SIRT6 or ART4 or ART1 or ART3 or ART5. KEGG R00555; MetaNetX MNXR106580. Closed in the default model.
- [protein]-L-arginine + H2O + NAD+ → [protein] + H+ + N(omega)-(ADP-D-ribosyl)-L-arginine + nicotinamide in the cytosol. MAR07625 (EC 2.4.2.31), encoded by SIRT6 or ART4 or ART1 or ART3 or ART5. KEGG R00555; MetaNetX MNXR106580. Closed in the default model.
- H2O + NADP+ → ADP-ribose-2-phosphate + H+ + nicotinamide in the cytosol. MAR07627 (EC 3.2.2.5), encoded by CD38 or BST1. KEGG R00119; MetaNetX MNXR106397. Closed in the default model.
- H2O + NADP+ → ADP-ribose-2-phosphate + H+ + nicotinamide in the extracellular. MAR08788 (EC 3.2.2.5), encoded by CD38 or BST1. KEGG R00119; MetaNetX MNXR101895.
- ATP + H+ + nicotinamide D-ribonucleotide → NAD+ + PPi in the nucleus. MAR08790 (EC 2.7.7.1), encoded by NMNAT1. MetaNetX MNXR95841. Closed in the default model.

Subsystem: Nicotinate and nicotinamide metabolism